One subsystem of iECABU_c1320 (pascalaldo/bigg_models_data), a genome-scale metabolic model of an organism or community that the file does not name: 10 reactions and 9 genes.
The model file names no subsystems; reactions are grouped by the subsystem or pathway that their identifiers have in BiGG, VMH, KEGG or MetaCyc, so a group may be only a fragment of its pathway.

1. phosphoribosylpyrophosphate synthetase, EC 2.7.6.1
   ATP + alpha-D-Ribose 5-phosphate <-> AMP + H+ + 5-Phospho-alpha-D-ribose 1-diphosphate  (cytosol)
   Genes: ECABU_c14780

2. ATP phosphoribosyltransferase, EC 2.4.2.17
   ATP + 5-Phospho-alpha-D-ribose 1-diphosphate -> Diphosphate + 1-(5-Phosphoribosyl)-ATP  (cytosol)
   Genes: ECABU_c23470

3. phosphoribosyl-ATP pyrophosphatase, EC 3.6.1.31
   H2O + 1-(5-Phosphoribosyl)-ATP -> H+ + Diphosphate + 1-(5-Phosphoribosyl)-AMP  (cytosol)
   Genes: ECABU_c23540

4. phosphoribosyl-AMP cyclohydrolase, EC 3.5.4.19
   H2O + 1-(5-Phosphoribosyl)-AMP -> 1-(5-Phosphoribosyl)-5-[(5-phosphoribosylamino)methylideneamino]imidazole-4-carboxamide  (cytosol)
   Genes: ECABU_c23540

5. 1-(5-phosphoribosyl)-5-[(5-phosphoribosylamino)methylideneamino)imidazole-4-carboxamide isomerase, EC 5.3.1.16
   1-(5-Phosphoribosyl)-5-[(5-phosphoribosylamino)methylideneamino]imidazole-4-carboxamide <-> 5-[(5-phospho-1-deoxyribulos-1-ylamino)methylideneamino]-1-(5-phosphoribosyl)imidazole-4-carboxamide  (cytosol)
   Genes: ECABU_c23520

6. Imidazole-glycerol-3-phosphate synthase, EC 2.4.2.-, 4.1.3.-, 4.3.2.
   L-Glutamine + 5-[(5-phospho-1-deoxyribulos-1-ylamino)methylideneamino]-1-(5-phosphoribosyl)imidazole-4-carboxamide -> 5-Amino-1-(5-Phospho-D-ribosyl)imidazole-4-carboxamide + D-erythro-1-(Imidazol-4-yl)glycerol 3-phosphate + L-Glutamate + H+  (cytosol)
   Genes: ECABU_c23510 and ECABU_c23530

7. imidazoleglycerol-phosphate dehydratase, EC 4.2.1.19
   D-erythro-1-(Imidazol-4-yl)glycerol 3-phosphate -> H2O + 3-(Imidazol-4-yl)-2-oxopropyl phosphate  (cytosol)
   Genes: ECABU_c23500

8. histidinol-phosphate transaminase, EC 2.6.1.9
   L-Glutamate + 3-(Imidazol-4-yl)-2-oxopropyl phosphate -> 2-Oxoglutarate + L-Histidinol phosphate  (cytosol)
   Genes: ECABU_c23490

9. histidinol-phosphatase, EC 3.1.3.15
   H2O + L-Histidinol phosphate -> L-Histidinol + Phosphate  (cytosol)
   Genes: ECABU_c23500

10. histidinol dehydrogenase, EC 1.1.1.23
   H2O + L-Histidinol + 2 Nicotinamide adenine dinucleotide -> 3 H+ + L-Histidine + 2 Nicotinamide adenine dinucleotide - reduced  (cytosol)
   Genes: ECABU_c23480

Subsystem: Histidine metabolism